model_synecho (BioSystemsUM/biomeneco): Metabolism of xenobiotics by cytochrome P450
Organism: an organism or community that the file does not name
9 reactions and 1 gene.

1. alpha-[3-[(Hydroxymethyl)nitrosoamino]propyl]-3-pyridinemethanol => alpha-[3-(Nitrosoamino)propyl]-3-pyridinemethanol + Formaldehyde
   alpha-[3-[(Hydroxymethyl)nitrosoamino]propyl]-3-pyridinemethanol => alpha-[3-(Nitrosoamino)propyl]-3-pyridinemethanol + Formaldehyde  (cytoplasmic)

2. (1S,2R)-Naphthalene 1,2-oxide => 1-Naphthol
   (1S,2R)-Naphthalene 1,2-oxide => 1-Naphthol  (cytoplasmic)

3. (1S,2R)-Naphthalene 1,2-oxide => 2-Naphthol
   (1S,2R)-Naphthalene 1,2-oxide => 2-Naphthol  (cytoplasmic)

4. 4-Hydroxy-4-(methylnitrosoamino)-1-(3-pyridinyl)-1-butanone => 4-Oxo-1-(3-pyridyl)-1-butanone + N-Nitrosomethanamine
   4-Hydroxy-4-(methylnitrosoamino)-1-(3-pyridinyl)-1-butanone => N-Nitrosomethanamine + 4-Oxo-1-(3-pyridyl)-1-butanone  (cytoplasmic)

5. Chloral hydrate + NADH + H+ <=> Trichloroethanol + NAD+ + H2O, EC 1.1.1.1
   Chloral hydrate + NADH + H+ <=> NAD+ + H2O + Trichloroethanol  (cytoplasmic)
   Genes: WP_010871793.1

6. (1R,2S)-Naphthalene 1,2-oxide => 1-Naphthol
   (1R,2S)-Naphthalene 1,2-oxide => 1-Naphthol  (cytoplasmic)

7. 4-[(Hydroxymethyl)nitrosoamino]-1-(3-pyridinyl)-1-butanone => 4-(Nitrosoamino)-1-(3-pyridinyl)-1-butanone + Formaldehyde
   4-[(Hydroxymethyl)nitrosoamino]-1-(3-pyridinyl)-1-butanone => 4-(Nitrosoamino)-1-(3-pyridinyl)-1-butanone + Formaldehyde  (cytoplasmic)

8. (1R,2S)-Naphthalene 1,2-oxide => 2-Naphthol
   (1R,2S)-Naphthalene 1,2-oxide => 2-Naphthol  (cytoplasmic)

9. 1-(Methylnitrosoamino)-4-(3-pyridinyl)-1,4-butanediol => 5-(3-Pyridyl)-2-hydroxytetrahydrofuran + N-Nitrosomethanamine
   1-(Methylnitrosoamino)-4-(3-pyridinyl)-1,4-butanediol => N-Nitrosomethanamine + 5-(3-Pyridyl)-2-hydroxytetrahydrofuran  (cytoplasmic)